# Folate biosynthesis - Aeromonas hydrophila YL17
KEGG pathway ahd00790
Organism: Aeromonas hydrophila YL17 (Prokaryotes > Bacteria > other Gammaproteobacteria > Aeromonas)
Genes are placed on KEGG's reference pathway by orthology. The organism may not use every step.
Class: Metabolism > Metabolism of cofactors and vitamins

[Tetrahydrofolate biosynthesis, GTP => THF (module M00126, complete in this genome)]
(1) GTP => Formamidopyrimidine nucleoside triphosphate. GTP + H2O <=> Formamidopyrimidine nucleoside triphosphate (R00428, EC 3.5.4.16). Catalysed by GTP cyclohydrolase IA: folE (AI20_11160).
(2) Formamidopyrimidine nucleoside triphosphate => 2,5-Diaminopyrimidine nucleoside triphosphate. Formamidopyrimidine nucleoside triphosphate + H2O <=> 2,5-Diaminopyrimidine nucleoside triphosphate + Formate (R05046, EC 3.5.4.16). Catalysed by GTP cyclohydrolase IA: folE.
(3) 2,5-Diaminopyrimidine nucleoside triphosphate <=> 2,5-Diamino-6-(5'-triphosphoryl-3',4'-trihydroxy-2'-oxopentyl)-amino-4-oxopyrimidine (R05048, EC 3.5.4.16). Catalysed by GTP cyclohydrolase IA: folE.
(4) 2,5-Diamino-6-(5'-triphosphoryl-3',4'-trihydroxy-2'-oxopentyl)-amino-4-oxopyrimidine => 7,8-Dihydroneopterin 3'-triphosphate. 7,8-Dihydroneopterin 3'-triphosphate + H2O <=> 2,5-Diamino-6-(5'-triphosphoryl-3',4'-trihydroxy-2'-oxopentyl)-amino-4-oxopyrimidine (R04639, EC 3.5.4.16). Catalysed by GTP cyclohydrolase IA: folE.
(5) 7,8-Dihydroneopterin 3'-triphosphate => Dihydroneopterin phosphate. Reaction R04638. No gene is listed for this step.
(6) Dihydroneopterin phosphate => 7,8-Dihydroneopterin. Reaction R04621. No gene is listed for this step.
Alternative to steps 5-6: 7,8-Dihydroneopterin 3'-triphosphate => 7,8-Dihydroneopterin. 7,8-Dihydroneopterin 3'-triphosphate + 3 H2O <=> 7,8-Dihydroneopterin + 3 Orthophosphate (R04620, EC 3.1.3.1). Catalysed by alkaline phosphatase: AI20_05405, AI20_05410.
(7) 7,8-Dihydroneopterin => 6-(Hydroxymethyl)-7,8-dihydropterin. 7,8-Dihydroneopterin <=> Glycolaldehyde + 6-(Hydroxymethyl)-7,8-dihydropterin (R03504, EC 4.1.2.25). Catalysed by 7,8-dihydroneopterin aldolase/epimerase/oxygenase: AI20_21855.
(8) 6-(Hydroxymethyl)-7,8-dihydropterin => 6-Hydroxymethyl-7,8-dihydropterin diphosphate. ATP + 6-(Hydroxymethyl)-7,8-dihydropterin <=> AMP + 6-Hydroxymethyl-7,8-dihydropterin diphosphate (R03503, EC 2.7.6.3). Catalysed by 2-amino-4-hydroxy-6-hydroxymethyldihydropteridine diphosphokinase: AI20_01675, AI20_21850, AI20_20725.
(9) From the product of step 7: 6-(Hydroxymethyl)-7,8-dihydropterin => Dihydropteroate. 6-(Hydroxymethyl)-7,8-dihydropterin + 4-Aminobenzoate <=> Dihydropteroate + H2O (R03066, EC 2.5.1.15). Catalysed by dihydropteroate synthase: folP (AI20_02815).
(10) From the product of step 8: 6-Hydroxymethyl-7,8-dihydropterin diphosphate => Dihydropteroate. 6-Hydroxymethyl-7,8-dihydropterin diphosphate + 4-Aminobenzoate <=> Diphosphate + Dihydropteroate (R03067, EC 2.5.1.15). Catalysed by dihydropteroate synthase: folP.
(11) Dihydropteroate => Dihydrofolate. ATP + Dihydropteroate + L-Glutamate <=> ADP + Orthophosphate + Dihydrofolate (R02237, EC 6.3.2.12, 6.3.2.17). Catalysed by dihydrofolate synthase / folylpolyglutamate synthase: AI20_06065.
(12) Dihydrofolate <=> Tetrahydrofolate. Tetrahydrofolate + NAD+ <=> Dihydrofolate + NADH + H+ (R00936, EC 1.5.1.3). Catalysed by dihydrofolate reductase: AI20_02445; dihydromonapterin reductase / dihydrofolate reductase: AI20_20720. Alternatively: Tetrahydrofolate + NADP+ <=> Dihydrofolate + NADPH + H+ (R00939, EC 1.5.1.3). Catalysed by dihydrofolate reductase: AI20_02445; dihydromonapterin reductase / dihydrofolate reductase: AI20_20720.

[Molybdenum cofactor biosynthesis, GTP => molybdenum cofactor (module M00880, complete in this genome)]
(1) GTP => (8S)-3',8-Cyclo-7,8-dihydroguanosine 5'-triphosphate. GTP + S-Adenosyl-L-methionine + Reduced acceptor <=> (8S)-3',8-Cyclo-7,8-dihydroguanosine 5'-triphosphate + 5'-Deoxyadenosine + L-Methionine + Acceptor (R09394, EC 4.1.99.22). Catalysed by GTP 3',8-cyclase: moaA (AI20_11250).
(2) (8S)-3',8-Cyclo-7,8-dihydroguanosine 5'-triphosphate => Precursor Z. (8S)-3',8-Cyclo-7,8-dihydroguanosine 5'-triphosphate + H2O <=> Precursor Z + Diphosphate (R11372, EC 4.6.1.17). Catalysed by cyclic pyranopterin monophosphate synthase: moaC (AI20_11205).
(3) Precursor Z => Molybdopterin. Precursor Z + 2 Thiocarboxy-[sulfur-carrier protein] <=> Molybdopterin + 2 Sulfur-carrier protein (R09395, EC 2.8.1.12). Catalysed by molybdopterin synthase catalytic subunit: AI20_11195.
(4) Molybdopterin => Adenylated molybdopterin. ATP + Molybdopterin <=> Diphosphate + Adenylated molybdopterin (R09726, EC 2.7.7.75). Catalysed by molybdopterin adenylyltransferase: AI20_11210; molybdopterin adenylyltransferase: AI20_02425.
(5) Adenylated molybdopterin => Molybdoenzyme molybdenum cofactor. Adenylated molybdopterin + Molybdate <=> Molybdoenzyme molybdenum cofactor + AMP + H2O (R09735, EC 2.10.1.1). Catalysed by molybdopterin molybdotransferase: AI20_11165, AI20_03995.

[PreQ1 biosynthesis, GTP => 7-Aminomethyl-7-deazaguanine (module M00988, partly present)]
(1) GTP => Formamidopyrimidine nucleoside triphosphate. Reaction R00428 (folE), as in step 1 of module M00126.
(2) Formamidopyrimidine nucleoside triphosphate => 2,5-Diaminopyrimidine nucleoside triphosphate. Reaction R05046 (folE), as in step 2 of module M00126.
(3) 2,5-Diaminopyrimidine nucleoside triphosphate => 2,5-Diamino-6-(5'-triphosphoryl-3',4'-trihydroxy-2'-oxopentyl)-amino-4-oxopyrimidine. Reaction R05048 (folE), as in step 3 of module M00126.
(4) 2,5-Diamino-6-(5'-triphosphoryl-3',4'-trihydroxy-2'-oxopentyl)-amino-4-oxopyrimidine => 7,8-Dihydroneopterin 3'-triphosphate. Reaction R04639 (folE), as in step 4 of module M00126.
(5) 7,8-Dihydroneopterin 3'-triphosphate => 6-Carboxy-5,6,7,8-tetrahydropterin. Reaction R09959. No gene is listed for this step.
(6) 6-Carboxy-5,6,7,8-tetrahydropterin => 7-Carboxy-7-carbaguanine. 6-Carboxy-5,6,7,8-tetrahydropterin <=> 7-Carboxy-7-carbaguanine + Ammonia (R10002, EC 4.3.99.3). Catalysed by 7-carboxy-7-deazaguanine synthase: AI20_09960.
(7) 7-Carboxy-7-carbaguanine => 7-Cyano-7-carbaguanine. 2 ATP + Ammonia + 7-Carboxy-7-carbaguanine <=> 2 AMP + 2 Diphosphate + 7-Cyano-7-carbaguanine (R09978, EC 6.3.4.20). Catalysed by 7-cyano-7-deazaguanine synthase: AI20_09965.
(8) 7-Cyano-7-carbaguanine => 7-Aminomethyl-7-carbaguanine. 7-Aminomethyl-7-carbaguanine + 2 NADP+ <=> 7-Cyano-7-carbaguanine + 2 NADPH + 2 H+ (R07605, EC 1.7.1.13). Catalysed by 7-cyano-7-deazaguanine reductase: queF (AI20_13430).

[Further reactions]
GTP => 2,5-Diamino-6-(5-phospho-D-ribosylamino)pyrimidin-4(3H)-one. GTP + 4 H2O <=> Formate + 2,5-Diamino-6-(5-phospho-D-ribosylamino)pyrimidin-4(3H)-one + 2 Orthophosphate (R00425, EC 3.5.4.25). Catalysed by GTP cyclohydrolase II: AI20_10010; 3,4-dihydroxy 2-butanone 4-phosphate synthase / GTP cyclohydrolase II: AI20_02720.
7,8-Dihydroneopterin => 7,8-Dihydroxanthopterin. 7,8-Dihydroneopterin + Oxygen <=> 7,8-Dihydroxanthopterin + Formate + Glycolaldehyde (R11037, EC 1.13.11.81). Catalysed by 7,8-dihydroneopterin aldolase/epimerase/oxygenase: AI20_21855.
7,8-Dihydroneopterin <=> 7,8-Dihydromonapterin (R11073, EC 5.1.99.8). Catalysed by 7,8-dihydroneopterin aldolase/epimerase/oxygenase: AI20_21855.
7,8-Dihydromonapterin => 5,6,7,8-Tetrahydromonapterin. 5,6,7,8-Tetrahydromonapterin + NADP+ <=> 7,8-Dihydromonapterin + NADPH + H+ (R11019, EC 1.5.1.50). Catalysed by dihydromonapterin reductase / dihydrofolate reductase: AI20_20720.
4-(beta-D-Ribofuranosyl)aniline 5'-phosphate + 6-Hydroxymethyl-7,8-dihydropterin diphosphate => N-[(7,8-Dihydropterin-6-yl)methyl]-4-(beta-D-ribofuranosyl)aniline 5'-phosphate. 6-Hydroxymethyl-7,8-dihydropterin diphosphate + 4-(beta-D-Ribofuranosyl)aniline 5'-phosphate <=> N-[(7,8-Dihydropterin-6-yl)methyl]-4-(beta-D-ribofuranosyl)aniline 5'-phosphate + Diphosphate (R10339, EC 2.5.1.105). Catalysed by 7,8-dihydropterin-6-yl-methyl-4-(beta-D-ribofuranosyl)aminobenzene 5'-phosphate synthase: AI20_20690.
Dihydrofolate <=> Folate. Dihydrofolate + NAD+ <=> Folate + NADH + H+ (R02235, EC 1.5.1.3). Catalysed by dihydrofolate reductase: AI20_02445.
Folate => Tetrahydrofolate. Tetrahydrofolate + 2 NAD+ <=> Folate + 2 NADH + 2 H+ (R00937, EC 1.5.1.3). Catalysed by dihydrofolate reductase: AI20_02445.
Tetrahydrofolate <=> THF-L-glutamate. ATP + Tetrahydrofolate + L-Glutamate <=> ADP + Orthophosphate + THF-L-glutamate (R00942, EC 6.3.2.17). Catalysed by dihydrofolate synthase / folylpolyglutamate synthase: AI20_06065.
Folate => Tetrahydrofolate. Tetrahydrofolate + 2 NADP+ <=> Folate + 2 NADPH + 2 H+ (R00940, EC 1.5.1.3). Catalysed by dihydrofolate reductase: AI20_02445.
Dihydrofolate <=> Folate. Dihydrofolate + NADP+ <=> Folate + NADPH + H+ (R02236, EC 1.5.1.3). Catalysed by dihydrofolate reductase: AI20_02445.
Tetrahydrobiopterin => 4a-Hydroxytetrahydrobiopterin. L-Phenylalanine + Tetrahydrobiopterin + Oxygen <=> L-Tyrosine + 4a-Hydroxytetrahydrobiopterin (R07211, EC 1.14.16.1). Catalysed by phenylalanine-4-hydroxylase: phhA (AI20_09715).
4a-Hydroxytetrahydrobiopterin => Dihydrobiopterin. 4a-Hydroxytetrahydrobiopterin <=> Dihydrobiopterin + H2O (R04734, EC 4.2.1.96). Catalysed by 4a-hydroxytetrahydrobiopterin dehydratase: AI20_09710.
7,8-Dihydrobiopterin => Tetrahydrobiopterin. Tetrahydrobiopterin + NADP+ <=> 7,8-Dihydrobiopterin + NADPH + H+ (R11765, EC 1.5.1.3). Catalysed by dihydrofolate reductase: AI20_02445.
Molybdoenzyme molybdenum cofactor => Guanylyl molybdenum cofactor. Molybdoenzyme molybdenum cofactor + GTP <=> Guanylyl molybdenum cofactor + Diphosphate (R11581, EC 2.7.7.77). Catalysed by molybdenum cofactor guanylyltransferase: AI20_04000.
Molybdoenzyme molybdenum cofactor => Cytidylyl molybdenum cofactor. Molybdoenzyme molybdenum cofactor + CTP <=> Cytidylyl molybdenum cofactor + Diphosphate (R11582, EC 2.7.7.76). Catalysed by molybdenum cofactor cytidylyltransferase: AI20_07880.
Chorismate => 4-Amino-4-deoxychorismate. Chorismate + L-Glutamine <=> 4-Amino-4-deoxychorismate + L-Glutamate (R01716, EC 2.6.1.85). Catalysed by para-aminobenzoate synthetase component II: AI20_03435; para-aminobenzoate synthetase component I: pabB (AI20_09165).
4-Amino-4-deoxychorismate => 4-Aminobenzoate. 4-Amino-4-deoxychorismate <=> 4-Aminobenzoate + Pyruvate (R05553, EC 4.1.3.38). Catalysed by 4-amino-4-deoxychorismate lyase: AI20_08285.
THF-polyglutamate <=> THF-polyglutamate. ATP + THF-polyglutamate(n) + L-Glutamate <=> ADP + Orthophosphate + THF-polyglutamate(n+1) (R04241, EC 6.3.2.17). Catalysed by dihydrofolate synthase / folylpolyglutamate synthase: AI20_06065.

[Modules complete in this genome]
Tetrahydrofolate biosynthesis, GTP => THF (M00126)
Molybdenum cofactor biosynthesis, GTP => molybdenum cofactor (M00880)
